iS_1188 (pascalaldo/bigg_models_data): Methionine Metabolism
Organism: an organism or community that the file does not name
14 reactions and 13 genes.

reaction | equation | compartment | EC | gene rule | PMID
AHCYSNS: S-adenosylhomocysteine nucleosidase | H2O + S-Adenosyl-L-homocysteine → S-Ribosyl-L-homocysteine + Adenine | cytosol | 3.2.2.9 | S0154 | -
RHCCE: S-ribosylhomocysteine cleavage enzyme | S-Ribosyl-L-homocysteine → L-Homocysteine + 4,5-dihydroxy-2,3-pentanedione | cytosol | 4.4.1.21 | S2901 | -
DHPTDCs2: 4,5-dihydroxy-2,3-pentanedione cyclization (spontaneous) | 4,5-dihydroxy-2,3-pentanedione → (2R,4S)-2-methyl-2,4-dihydroxydihydrofuran-3-one | cytosol | - | none (spontaneous) | -
MTHTHFSs: (2R,4S)-2-methyl-2,3,3,4-tetrahydroxytetrahydrofuran synthesis (spontaneous) | H2O + (2R,4S)-2-methyl-2,4-dihydroxydihydrofuran-3-one → (2R,4S)-2-methyl-2,3,3,4-tetrahydroxytetrahydrofuran | cytosol | - | none (spontaneous) | -
DHPTDCs: 4 5 dihydroxy 2 3 pentanedione cyclization spontaneous | 4,5-dihydroxy-2,3-pentanedione → 4-hydroxy-5-methyl-3-2H-furanone + H2O | cytosol | - | none (spontaneous) | -
METS: methionine synthase | L-Homocysteine + 5-Methyltetrahydrofolate → 5,6,7,8-Tetrahydrofolate + H+ + L-Methionine | cytosol | 2.1.1.13 | S3645 or S3848 | -
METAT: methionine adenosyltransferase | H2O + ATP + L-Methionine → S-Adenosyl-L-methionine + Diphosphate + Phosphate | cytosol | 2.5.1.6 | S3137 | -
METOX1s: methionine oxidation (spontaneous) | Hydrogen peroxide + L-Methionine → L-Methionine Sulfoxide + H2O | cytosol | - | none (spontaneous) | -
METSOXR1: L-methionine-S-oxide reductase | L-Methionine Sulfoxide + Reduced thioredoxin → H2O + Oxidized thioredoxin + L-Methionine | cytosol | 1.8.4.13, 1.8.4.14 | (S4532 and S2817) or (S4532 and S3905) | -
METOX2s: methionine oxidation 2 (spontaneous) | Hydrogen peroxide + L-Methionine → H2O + L-methionine-R-sulfoxide | cytosol | - | none (spontaneous) | -
METSOXR2: L-methionine-R-sulfoxide reductase | L-methionine-R-sulfoxide + Reduced thioredoxin → H2O + Oxidized thioredoxin + L-Methionine | cytosol | 1.8.4.14 | (S1560 and S2817) or (S1560 and S3905) | -
HSST: homoserine O-succinyltransferase | L-Homoserine + Succinyl-CoA → CoA + O-Succinyl-L-homoserine | cytosol | 2.3.1.46 | S3651 | -
SHSL1: O-succinylhomoserine lyase (L-cysteine) | L-Cysteine + O-Succinyl-L-homoserine → Succinate + H+ + L-Cystathionine | cytosol | 2.5.1.48 | S3730 | -
CYSTL: cystathionine b-lyase | H2O + L-Cystathionine → L-Homocysteine + Pyruvate + Ammonium | cytosol | 4.4.1.8 | S1779 or S3256 | -